# Degradation of aromatic compounds - Aeromonas hydrophila ML09-119
KEGG pathway ahy01220
Organism: Aeromonas hydrophila ML09-119 (Prokaryotes > Bacteria > other Gammaproteobacteria > Aeromonas)
Genes are placed on KEGG's reference pathway by orthology. The organism may not use every step.
Class: Pathway map

Microorganisms are known to be capable of degrading diverse chemical substances including man-made chemicals in the environment that are mostly aromatic compounds. This diagram illustrates combination patterns of reaction modules for biodegradation of aromatic compounds, consisting of three main types of ring dihydroxylation modules, followed by meta- or ortho-cleavage modules, together with an optional preprocessing module for converting methyl group to carboxyl group on the aromatic ring.

Reactions:
* Acetaldehyde => Acetyl-CoA. Acetaldehyde + CoA + NAD+ <=> Acetyl-CoA + NADH + H+ (R00228, EC 1.2.1.10). Catalysed by acetaldehyde dehydrogenase / alcohol dehydrogenase: AHML_13890.
* 2-Oxo-2,3-dihydrofuran-5-acetate => 3-Oxoadipate. 2-Oxo-2,3-dihydrofuran-5-acetate + H2O <=> 3-Oxoadipate (R02991, EC 3.1.1.24). Catalysed by 3-oxoadipate enol-lactonase: AHML_08815.
* Phenol => 4-Hydroxybenzoate. 4-Hydroxybenzoate <=> Phenol + CO2 (R01238, EC 4.1.1.61). Catalysed by flavin prenyltransferase: AHML_18785.
* 1-Hydroxymethylnaphthalene => 1-Naphthaldehyde. 1-Hydroxymethylnaphthalene + NAD+ <=> 1-Naphthaldehyde + NADH + H+ (R06917, EC 1.1.1.1). Catalysed by S-(hydroxymethyl)glutathione dehydrogenase / alcohol dehydrogenase: AHML_01070; acetaldehyde dehydrogenase / alcohol dehydrogenase: AHML_13890; alcohol dehydrogenase: AHML_08140.
* (2-Naphthyl)methanol => 2-Naphthaldehyde. (2-Naphthyl)methanol + NAD+ <=> 2-Naphthaldehyde + NADH + H+ (R06927, EC 1.1.1.1). Catalysed by S-(hydroxymethyl)glutathione dehydrogenase / alcohol dehydrogenase: AHML_01070; acetaldehyde dehydrogenase / alcohol dehydrogenase: AHML_13890; alcohol dehydrogenase: AHML_08140.
